One subsystem of AGORA2 Escherichia coli O157 H7 str EC4009, a genome-scale metabolic model of Escherichia coli O157 H7 str EC4009, version 2.01: 5 reactions and 6 genes.

- L-Arogenate + NAD+ <-> CO2 + NADH + L-tyrosine in the cytosol. Arogenate dehydrogenase (NAD+) (EC 1.3.1.43), encoded by 702430.3.694_10_23.peg.
- S-Adenosyl-L-methionine + NADPH + L-tyrosine <-> 5-Deoxyadenosine + H+ + Iminoglycine + L-methionine + NADP+ + p-Cresol in the cytosol. 2-iminoacetate synthase, encoded by 702430.3.3738.peg.
- 2-Oxoglutarate + L-tyrosine <-> 3-(4-hydroxyphenyl)pyruvate + L-glutamate in the cytosol. Tyrosine Transaminase (EC 2.6.1.1, 2.6.1.5, 2.6.1.57, 2.6.1.9), encoded by 702430.3.17_20.peg or 702430.3.1740_16.peg or 702430.3.423_16_21.peg or 702430.3.423_16_21.peg.
- NAD+ + Prephenate -> 3-(4-hydroxyphenyl)pyruvate + CO2 + NADH in the cytosol. prephenate dehydrogenase (EC 1.3.1.12), encoded by 702430.3.694_10_23.peg.
- NADP+ + Prephenate -> 3-(4-hydroxyphenyl)pyruvate + CO2 + NADPH in the cytosol. PrephenateNADP+ oxidoreductase(decarboxylating) (EC 1.3.1.13), encoded by EC4009_RS0103590.

Genes: 702430.3.3738.peg, 702430.3.694_10_23.peg, EC4009_RS0103590, 702430.3.17_20.peg, 702430.3.1740_16.peg, 702430.3.423_16_21.peg

Subsystem: Tyrosine metabolism